phosphopantothenate biosynthesis I in an organism or community that the file does not name
Subsystem of bin_016 (David-Lee86/min-com-choc), a genome-scale metabolic model of an organism or community that the file does not name. It holds 4 reactions and 6 genes.

1. 5,10-Methylenetetrahydrofolate:3-methyl-2-oxobutanoate (3-CH3-2-OXOBUTANOATE-OH-CH3-XFER-RXN)
   a 5,10-methylenetetrahydrofolate + 3-methyl-2-oxobutanoate + H2O -> 2-dehydropantoate + a tetrahydrofolate  (cytosol)

2. (R)-Pantoate:NADP+ 2-oxidoreductase (2-DEHYDROPANTOATE-REDUCT-RXN)
   2-dehydropantoate + NADPH + H+ -> (R)-pantoate + NADP+  (cytosol)
   Genes: (bin_016_contig64_63071_64024_-) or (bin_016_contig53_49722_50711_+)

3. pantoate-beta-alanine ligase (PANTOATE-BETA-ALANINE-LIG-RXN)
   β-alanine + (R)-pantoate + ATP -> H+ + (R)-pantothenate + diphosphate + AMP  (cytosol)
   Genes: bin_016_contig38_11008_11691_+

4. ATP:pantothenate 4'-phosphotransferase (PANTOTHENATE-KIN-RXN)
   (R)-pantothenate + ATP -> H+ + (R)-4'-phosphopantothenate + ADP  (cytosol)
   Genes: (bin_016_contig56_37718_37978_+) or (bin_016_contig56_38035_38238_+) or (bin_016_contig56_37519_37686_+)

Genes: bin_016_contig38_11008_11691_+, bin_016_contig56_37718_37978_+, bin_016_contig56_38035_38238_+, bin_016_contig56_37519_37686_+, bin_016_contig64_63071_64024_-, bin_016_contig53_49722_50711_+